48467.0 (lanl/friendlyNets): Amino sugar and nucleotide sugar metabolism
Organism: Prosthecobacter debontii
16 reactions and 15 genes.
The model file names no subsystems; reactions are grouped by the subsystem or pathway that their identifiers have in BiGG, VMH, KEGG or MetaCyc, so a group may be only a fragment of its pathway.

1. N-acetylmuramate 6-phosphate hydro-lyase (N-acetyl-D-glucosamine 6-phosphate forming), EC 4.2.1.126
   MurNAc 6-phosphate + H2O <-> D-Lactate + H+ + N-Acetyl-D-glucosamine 6-phosphate  (cytosol)
   Genes: SKB05711.1

2. N-Acetyl-D-glucosamine-6-phosphate amidohydrolase, EC 3.5.1.25
   N-Acetyl-D-glucosamine 6-phosphate + H2O <-> Acetate + D-Glucosamine phosphate  (cytosol)
   Genes: SKA96342.1

3. D-glucosamine-6-phosphate aminohydrolase (ketol isomerizing), EC 3.5.99.6
   H2O + D-Glucosamine phosphate -> NH3 + D-fructose-6-phosphate  (cytosol)
   Genes: SKA75395.1 or SKB00128.1

4. D-Glucosamine 1-phosphate 1,6-phosphomutase, EC 5.4.2.10
   D-Glucosamine1-phosphate <-> D-Glucosamine phosphate  (cytosol)
   Genes: SKB01136.1

5. UDP-N-acetylmuramate:NADP+ oxidoreductase, EC 1.1.1.158, 1.3.1.98
   NADP + UDP-MurNAc <-> UDP-N-acetylglucosamine enolpyruvate + NADPH + H+  (cytosol)
   Genes: SKA76948.1

6. chitobiose N-acetylglucosaminohydrolase, EC 3.2.1.52
   Chitobiose + H2O -> 2 N-Acetyl-D-glucosamine  (cytosol)
   Genes: SKB08559.1

7. N-acetyl-D-glucosamine 2-epimerase, EC 2.7.1.59, 5.1.3.8
   N-Acetyl-D-glucosamine <-> N-Acetyl-D-mannosamine  (cytosol)
   Genes: SKA98431.1

8. N-Acetylneuraminate pyruvate-lyase (N-acetyl-D-mannosamine-forming), EC 2.7.1.59, 4.1.3.3, 4.2.1.66
   Neu5Ac <-> N-Acetyl-D-mannosamine + Pyruvate  (cytosol)
   Genes: SKA89853.1

9. phosphoenolpyruvate:N-acetyl-D-mannosamine C-(1-carboxyvinyl)transferase (phosphate-hydrolysing, 2-carboxy-2-oxoethyl-forming), EC 2.5.1.56, 4.1.3.19
   H2O + Phosphoenolpyruvate + N-Acetyl-D-mannosamine -> Phosphate + Neu5Ac  (cytosol)
   Genes: SKA92836.1

10. CTP:N-acetylneuraminate cytidylyltransferase, EC 2.7.7.43
   CTP + Neu5Ac -> CMP-N-acetylneuraminate + PPi + H+  (cytosol)
   Genes: SKA92838.1

11. Acetyl-CoA:D-glucosamine-1-phosphate N-acetyltransferase, EC 2.3.1.157
   D-Glucosamine1-phosphate + Acetyl-CoA -> N-Acetyl-D-glucosamine1-phosphate + CoA + H+  (cytosol)
   Genes: SKB04819.1

12. UTP:N-acetyl-alpha-D-glucosamine-1-phosphate uridylyltransferase, EC 2.7.7.23
   UTP + N-Acetyl-D-glucosamine1-phosphate -> PPi + UDP-N-acetylglucosamine  (cytosol)
   Genes: SKB04819.1

13. UDP-N-acetyl-D-glucosamine 2-epimerase, EC 3.2.1.183, 5.1.3.14
   H2O + UDP-N-acetylglucosamine -> UDP + N-Acetyl-D-mannosamine  (cytosol)
   Genes: SKB00331.1

14. UDP-N-acetyl-D-glucosamine 2-epimerase, EC 5.1.3.14
   UDP-N-acetylglucosamine <-> UDP-N-acetyl-D-mannosamine  (cytosol)
   Genes: SKB00331.1

15. Phosphoenolpyruvate:UDP-N-acetyl-D-glucosamine 1-carboxyvinyl-transferase, EC 2.5.1.7
   UDP-N-acetylglucosamine + Phosphoenolpyruvate -> Phosphate + UDP-N-acetylglucosamine enolpyruvate  (cytosol)
   Genes: SKA77114.1

16. UDP-N-acetyl-D-glucosamine:NAD+ 6-oxidoreductase, EC 1.1.1.136
   H2O + 2 NAD + UDP-N-acetylglucosamine <-> UDP-N-acetyl-D-glucosaminouronate + 2 NADH + 3 H+  (cytosol)
   Genes: SKA84365.1

Genes: SKA89853.1, SKA92838.1, SKB00331.1, SKA96342.1, SKB05711.1, SKA92836.1, SKA75395.1, SKB00128.1, SKA76948.1, SKA77114.1, SKB08559.1, SKA84365.1, SKB04819.1, SKA98431.1, SKB01136.1